A KEGG organism pathway
Organism: Brevibacillus sedimenti (Prokaryotes > Bacteria > Bacilli > Brevibacillus)
The steps and any description are KEGG's general ones. This genome's genes are matched to them by orthology.
Only part of this genome's gene assignments is listed here.

[Reaction sequence 1]
(1) alpha-D-Glucose => alpha-D-Glucose 6-phosphate. ATP + alpha-D-Glucose <=> ADP + alpha-D-Glucose 6-phosphate (R01786, EC 2.7.1.2). Catalysed by glucokinase: IRT44_08155.
(2) alpha-D-Glucose 6-phosphate <=> D-Fructose 6-phosphate (R13199, EC 5.3.1.9). Catalysed by glucose-6-phosphate isomerase: IRT44_08615.
(3) D-Fructose 6-phosphate => D-Fructose 1,6-bisphosphate. ATP + D-Fructose 6-phosphate <=> ADP + D-Fructose 1,6-bisphosphate (R00756, EC 2.7.1.11). Catalysed by 6-phosphofructokinase 1: pfkA (IRT44_10355).
(4) D-Fructose 1,6-bisphosphate <=> Glycerone phosphate + D-Glyceraldehyde 3-phosphate (R01068, EC 4.1.2.13). Catalysed by fructose-bisphosphate aldolase, class II: fba (IRT44_04275).
(5) Glycerone phosphate <=> D-Glyceraldehyde 3-phosphate. D-Glyceraldehyde 3-phosphate <=> Glycerone phosphate (R01015, EC 5.3.1.1). Catalysed by triosephosphate isomerase (TIM): IRT44_03225.
(6) D-Glyceraldehyde 3-phosphate <=> 3-Phospho-D-glyceroyl phosphate. D-Glyceraldehyde 3-phosphate + Orthophosphate + NAD+ <=> 3-Phospho-D-glyceroyl phosphate + NADH + H+ (R01061, EC 1.2.1.12, 1.2.1.59). Catalysed by glyceraldehyde 3-phosphate dehydrogenase (phosphorylating): gap (IRT44_03235); glyceraldehyde-3-phosphate dehydrogenase (NAD(P)+) (phosphorylating): IRT44_10485. Alternatively: D-Glyceraldehyde 3-phosphate + Orthophosphate + NADP+ <=> 3-Phospho-D-glyceroyl phosphate + NADPH + H+ (R01063, EC 1.2.1.59). Catalysed by glyceraldehyde-3-phosphate dehydrogenase (NAD(P)+) (phosphorylating): IRT44_10485.
(7) 3-Phospho-D-glyceroyl phosphate <=> 3-Phospho-D-glycerate. ATP + 3-Phospho-D-glycerate <=> ADP + 3-Phospho-D-glyceroyl phosphate (R01512, EC 2.7.2.3). Catalysed by phosphoglycerate kinase: IRT44_03230.
(8) 3-Phospho-D-glycerate <=> 2-Phospho-D-glycerate. 2-Phospho-D-glycerate <=> 3-Phospho-D-glycerate (R01518, EC 5.4.2.12). Catalysed by 2,3-bisphosphoglycerate-independent phosphoglycerate mutase: IRT44_03220.
(9) 2-Phospho-D-glycerate <=> Phosphoenolpyruvate. 2-Phospho-D-glycerate <=> Phosphoenolpyruvate + H2O (R00658, EC 4.2.1.11). Catalysed by enolase 1/2/3: eno (IRT44_03215).
(10) Phosphoenolpyruvate => Pyruvate. ATP + Pyruvate <=> ADP + Phosphoenolpyruvate (R00200, EC 2.7.1.40). Catalysed by pyruvate kinase: pyk (IRT44_10360).

[Reaction sequence 2 (genes listed for only part of it)]
(1) 2-Oxoglutarate + Enzyme N6-(lipoyl)lysine => [Dihydrolipoyllysine-residue succinyltransferase] S-succinyldihydrolipoyllysine. Reaction R00621 then R03316 or R01700.
(2) [Dihydrolipoyllysine-residue succinyltransferase] S-succinyldihydrolipoyllysine => Succinyl-CoA + Enzyme N6-(dihydrolipoyl)lysine. Reaction R02570.
(3) Enzyme N6-(dihydrolipoyl)lysine => Enzyme N6-(lipoyl)lysine. Enzyme N6-(dihydrolipoyl)lysine + NAD+ <=> Enzyme N6-(lipoyl)lysine + NADH + H+ (R07618, EC 1.8.1.4). Catalysed by dihydrolipoyl dehydrogenase: lpdA (IRT44_02670), lpdA (IRT44_13885), lpdA (IRT44_15815).
Alternative to steps 1-2: 2-Oxoglutarate <=> Succinyl-CoA. 2 Reduced ferredoxin + Succinyl-CoA + CO2 + 2 H+ <=> 2 Oxidized ferredoxin + 2-Oxoglutarate + CoA (R01197, EC 1.2.7.11, 1.2.7.3). Catalysed by 2-oxoglutarate/2-oxoacid ferredoxin oxidoreductase subunit alpha: IRT44_16020; 2-oxoglutarate/2-oxoacid ferredoxin oxidoreductase subunit beta: IRT44_16015.
(4) Succinyl-CoA <=> Succinate. ATP + Succinate + CoA <=> ADP + Orthophosphate + Succinyl-CoA (R00405, EC 6.2.1.5). Catalysed by succinyl-CoA synthetase alpha subunit: IRT44_09930, sucD (IRT44_16535); succinyl-CoA synthetase beta subunit: IRT44_09925, sucC (IRT44_16540). Alternatively: Succinyl-CoA + Acetate <=> Acetyl-CoA + Succinate (R10343, EC 2.8.3.18). Catalysed by succinyl-CoA:acetate CoA-transferase: IRT44_06780.
(5) Succinate <=> Fumarate. Quinone + Succinate <=> Hydroquinone + Fumarate (R02164, EC 1.3.5.1). Catalysed by succinate dehydrogenase flavoprotein subunit: sdhA (IRT44_09945), sdhA (IRT44_10990); succinate dehydrogenase iron-sulfur subunit: sdhB (IRT44_09950), sdhB (IRT44_10995).
(6) Fumarate <=> (S)-Malate. (S)-Malate <=> Fumarate + H2O (R01082, EC 4.2.1.2). Catalysed by fumarate hydratase, class I: IRT44_13020; fumarate hydratase subunit alpha: IRT44_09955; fumarate hydratase subunit beta: IRT44_09960; fumarate hydratase, class II: fumC (IRT44_04805).
(7) (S)-Malate => Oxaloacetate. (S)-Malate + NAD+ <=> Oxaloacetate + NADH + H+ (R00342, EC 1.1.1.37). Catalysed by malate dehydrogenase: mdh (IRT44_10395). Alternatively: (S)-Malate + Quinone <=> Oxaloacetate + Hydroquinone (R00361, EC 1.1.5.4). Catalysed by malate dehydrogenase (quinone): IRT44_04890.

[Reaction sequence 3]
(1) D-Fructose 6-phosphate + D-Glyceraldehyde 3-phosphate <=> D-Erythrose 4-phosphate + D-Xylulose 5-phosphate (R01067, EC 2.2.1.1). Catalysed by transketolase: tkt (IRT44_01075).
(2) D-Erythrose 4-phosphate + D-Fructose 6-phosphate <=> Sedoheptulose 7-phosphate + D-Glyceraldehyde 3-phosphate. Sedoheptulose 7-phosphate + D-Glyceraldehyde 3-phosphate <=> D-Erythrose 4-phosphate + D-Fructose 6-phosphate (R08575, EC 2.2.1.2). Catalysed by transaldolase: fsa (IRT44_04270).
(3) Sedoheptulose 7-phosphate + D-Glyceraldehyde 3-phosphate <=> D-Ribose 5-phosphate + D-Xylulose 5-phosphate (R01641, EC 2.2.1.1). Catalysed by transketolase: tkt.
(4) D-Xylulose 5-phosphate <=> D-Ribulose 5-phosphate. D-Ribulose 5-phosphate <=> D-Xylulose 5-phosphate (R01529, EC 5.1.3.1). Catalysed by ribulose-phosphate 3-epimerase: IRT44_17960.
(5) D-Ribulose 5-phosphate <=> D-Ribose 5-phosphate. D-Ribose 5-phosphate <=> D-Ribulose 5-phosphate (R01056, EC 5.3.1.6). Catalysed by ribose 5-phosphate isomerase B: rpiB (IRT44_04195).

[Reaction sequence 4]
(1) Acetyl-CoA + Oxaloacetate <=> Citrate. Citrate + CoA <=> Acetyl-CoA + H2O + Oxaloacetate (R00351, EC 2.3.3.1). Catalysed by citrate synthase: IRT44_07090.
(2) Citrate => cis-Aconitate. Citrate <=> cis-Aconitate + H2O (R01325, EC 4.2.1.3). Catalysed by aconitate hydratase: acnA (IRT44_00880).
(3) cis-Aconitate => Isocitrate. Isocitrate <=> cis-Aconitate + H2O (R01900, EC 4.2.1.3). Catalysed by aconitate hydratase: acnA.
(4) Isocitrate => Glyoxylate. Isocitrate <=> Succinate + Glyoxylate (R00479, EC 4.1.3.1). Catalysed by isocitrate/methylisocitrate lyase: aceA (IRT44_05350).
(5) Acetyl-CoA + Glyoxylate <=> (S)-Malate. (S)-Malate + CoA <=> Acetyl-CoA + H2O + Glyoxylate (R00472, EC 2.3.3.9). Catalysed by malate synthase: aceB (IRT44_05345), aceB (IRT44_16770).
(6) (S)-Malate <=> Oxaloacetate. Reaction R00342 (mdh), as in step 7 of reaction sequence 2.

[Reaction sequence 5]
(1) Glycine + Lipoylprotein <=> [Protein]-S8-aminomethyldihydrolipoyllysine + CO2 (R03425, EC 1.4.4.2). Catalysed by glycine cleavage system P protein (glycine dehydrogenase) subunit 1: gcvPA (IRT44_13560); glycine cleavage system P protein (glycine dehydrogenase) subunit 2: gcvPB (IRT44_13565).
(2) [Protein]-S8-aminomethyldihydrolipoyllysine + Tetrahydrofolate <=> Dihydrolipoylprotein + 5,10-Methylenetetrahydrofolate + Ammonia (R04125, EC 2.1.2.10). Catalysed by glycine cleavage system T protein (aminomethyltransferase): gcvT (IRT44_13555).
(3) Dihydrolipoylprotein => Lipoylprotein. Dihydrolipoylprotein + NAD+ <=> Lipoylprotein + NADH + H+ (R03815, EC 1.8.1.4). Catalysed by dihydrolipoyl dehydrogenase: lpdA.
(4) From the substrate of step 2: Glycine + Tetrahydrofolate => Ammonia + 5,10-Methylenetetrahydrofolate. Glycine + Tetrahydrofolate + NAD+ <=> 5,10-Methylenetetrahydrofolate + Ammonia + CO2 + NADH + H+ (R01221, EC 1.4.1.27). Catalysed by glycine cleavage system P protein (glycine dehydrogenase) subunit 1: gcvPA; glycine cleavage system P protein (glycine dehydrogenase) subunit 2: gcvPB; dihydrolipoyl dehydrogenase: lpdA; glycine cleavage system T protein (aminomethyltransferase): gcvT; glycine cleavage system H protein: gcvH (IRT44_02390).

[Reaction sequence 6]
(1) Oxaloacetate + Acetyl-CoA <=> Citrate. Reaction R00351 (IRT44_07090), as in step 1 of reaction sequence 4.
(2) Citrate => Isocitrate. Reaction R01325 (acnA), as in step 2 of reaction sequence 4. Then: Reaction R01900 (acnA), as in step 3 of reaction sequence 4. Alternatively: Citrate <=> Isocitrate (R01324, EC 4.2.1.3). Catalysed by aconitate hydratase: acnA.
(3) Isocitrate => 2-Oxoglutarate. Isocitrate + NADP+ <=> Oxalosuccinate + NADPH + H+ (R01899, EC 1.1.1.42). Catalysed by isocitrate dehydrogenase: icd (IRT44_10390). Then: Oxalosuccinate <=> 2-Oxoglutarate + CO2 (R00268, EC 1.1.1.42). Catalysed by isocitrate dehydrogenase: icd. Alternatively: Isocitrate + NADP+ <=> 2-Oxoglutarate + CO2 + NADPH + H+ (R00267, EC 1.1.1.42). Catalysed by isocitrate dehydrogenase: icd.

[Reaction sequence 7]
(1) L-Serine => O-Acetyl-L-serine. L-Serine + Acetyl-CoA <=> O-Acetyl-L-serine + CoA (R00586, EC 2.3.1.30). Catalysed by serine O-acetyltransferase: cysE (IRT44_06185).
(2) O-Acetyl-L-serine + Hydrogen sulfide => L-Cysteine. O-Acetyl-L-serine + Hydrogen sulfide <=> L-Cysteine + Acetate (R00897, EC 2.5.1.47). Catalysed by cysteine synthase: cysK (IRT44_06025), cysK (IRT44_11070).

[Reaction sequence 8 (genes listed for only part of it)]
(1) CO2 + D-Ribulose 1,5-bisphosphate => 3-Phospho-D-glycerate. Reaction R00024.
(2) 3-Phospho-D-glycerate <=> 3-Phospho-D-glyceroyl phosphate. Reaction R01512 (IRT44_03230), as in step 7 of reaction sequence 1.
(3) 3-Phospho-D-glyceroyl phosphate <=> D-Glyceraldehyde 3-phosphate. Reaction R01061 (gap, IRT44_10485), as in step 6 of reaction sequence 1. Alternatively: Reaction R01063 (IRT44_10485), as in step 6 of reaction sequence 1.
(4) D-Glyceraldehyde 3-phosphate <=> Glycerone phosphate. Reaction R01015 (IRT44_03225), as in step 5 of reaction sequence 1.
(5) D-Glyceraldehyde 3-phosphate + Glycerone phosphate <=> D-Fructose 1,6-bisphosphate. Reaction R01068 (fba), as in step 4 of reaction sequence 1.
(6) D-Fructose 1,6-bisphosphate => D-Fructose 6-phosphate. D-Fructose 1,6-bisphosphate + H2O <=> D-Fructose 6-phosphate + Orthophosphate (R00762, EC 3.1.3.11). Catalysed by fructose-1,6-bisphosphatase II: glpX (IRT44_02075), glpX (IRT44_04260).
(7) D-Fructose 6-phosphate + D-Glyceraldehyde 3-phosphate <=> D-Erythrose 4-phosphate + D-Xylulose 5-phosphate. Reaction R01067 (tkt), as in step 1 of reaction sequence 3.
(8) D-Erythrose 4-phosphate + Glycerone phosphate => Sedoheptulose 1,7-bisphosphate. Sedoheptulose 1,7-bisphosphate <=> Glycerone phosphate + D-Erythrose 4-phosphate (R01829, EC 4.1.2.13). Catalysed by fructose-bisphosphate aldolase, class II: fba.
(9) From the product of step 7: D-Erythrose 4-phosphate + D-Fructose 6-phosphate <=> Sedoheptulose 7-phosphate + D-Glyceraldehyde 3-phosphate. Reaction R08575 (fsa), as in step 2 of reaction sequence 3.
(10) From the product of step 8: Sedoheptulose 1,7-bisphosphate => Sedoheptulose 7-phosphate. Reaction R01845.
(11) Sedoheptulose 7-phosphate + D-Glyceraldehyde 3-phosphate <=> D-Ribose 5-phosphate + D-Xylulose 5-phosphate. Reaction R01641 (tkt), as in step 3 of reaction sequence 3.
(12) D-Ribose 5-phosphate <=> D-Ribulose 5-phosphate. Reaction R01056 (rpiB), as in step 5 of reaction sequence 3.
(13) From the product of step 11: D-Xylulose 5-phosphate <=> D-Ribulose 5-phosphate. Reaction R01529 (IRT44_17960), as in step 4 of reaction sequence 3.
(14) D-Ribulose 5-phosphate => D-Ribulose 1,5-bisphosphate. Reaction R01523.

[Reaction sequence 9 (genes listed for only part of it)]
(1) beta-D-Glucose 6-phosphate => D-Glucono-1,5-lactone 6-phosphate. beta-D-Glucose 6-phosphate + NADP+ <=> D-Glucono-1,5-lactone 6-phosphate + NADPH + H+ (R02736, EC 1.1.1.363, 1.1.1.49). Catalysed by glucose-6-phosphate 1-dehydrogenase: IRT44_16900. Alternatively: beta-D-Glucose 6-phosphate + NAD+ <=> D-Glucono-1,5-lactone 6-phosphate + NADH + H+ (R10907, EC 1.1.1.363). Catalysed by glucose-6-phosphate 1-dehydrogenase: IRT44_16900.
(2) D-Glucono-1,5-lactone 6-phosphate => 6-Phospho-D-gluconate. Reaction R02035.
(3) 6-Phospho-D-gluconate => D-Ribulose 5-phosphate. 6-Phospho-D-gluconate + NADP+ <=> D-Ribulose 5-phosphate + CO2 + NADPH + H+ (R01528, EC 1.1.1.44). Catalysed by 6-phosphogluconate dehydrogenase: gnd (IRT44_10040). Alternatively: 6-Phospho-D-gluconate + NAD+ <=> D-Ribulose 5-phosphate + CO2 + NADH + H+ (R10221, EC 1.1.1.343). Catalysed by 6-phosphogluconate dehydrogenase: gnd.
(4) D-Ribulose 5-phosphate <=> D-Xylulose 5-phosphate. Reaction R01529 (IRT44_17960), as in step 4 of reaction sequence 3.
(5) From the product of step 3: D-Ribulose 5-phosphate <=> D-Ribose 5-phosphate. Reaction R01056 (rpiB), as in step 5 of reaction sequence 3.
(6) D-Ribose 5-phosphate + D-Xylulose 5-phosphate <=> Sedoheptulose 7-phosphate + D-Glyceraldehyde 3-phosphate. Reaction R01641 (tkt), as in step 3 of reaction sequence 3.
(7) Sedoheptulose 7-phosphate + D-Glyceraldehyde 3-phosphate <=> D-Erythrose 4-phosphate + D-Fructose 6-phosphate. Reaction R08575 (fsa), as in step 2 of reaction sequence 3.
(8) D-Erythrose 4-phosphate + D-Xylulose 5-phosphate <=> D-Fructose 6-phosphate + D-Glyceraldehyde 3-phosphate. Reaction R01067 (tkt), as in step 1 of reaction sequence 3.
(9) D-Fructose 6-phosphate <=> alpha-D-Glucose 6-phosphate. Reaction R13199 (IRT44_08615), as in step 2 of reaction sequence 1.
(10) alpha-D-Glucose 6-phosphate <=> beta-D-Glucose 6-phosphate (R02739, EC 5.3.1.9). Catalysed by glucose-6-phosphate isomerase: IRT44_08615.

[Reaction sequence 10 (genes listed for only part of it)]
(1) Acetyl-CoA <=> Pyruvate. 2 Reduced ferredoxin + Acetyl-CoA + CO2 + 2 H+ <=> 2 Oxidized ferredoxin + Pyruvate + CoA (R01196, EC 1.2.7.11). Catalysed by 2-oxoglutarate/2-oxoacid ferredoxin oxidoreductase subunit alpha: IRT44_16020; 2-oxoglutarate/2-oxoacid ferredoxin oxidoreductase subunit beta: IRT44_16015.
(2) Pyruvate => Phosphoenolpyruvate. Reaction R00199 or R00206.
(3) Phosphoenolpyruvate => Oxaloacetate. Reaction R00345.
Alternative to steps 2-3: Pyruvate => Oxaloacetate. ATP + Pyruvate + HCO3- <=> ADP + Orthophosphate + Oxaloacetate (R00344, EC 6.4.1.1). Catalysed by pyruvate carboxylase: IRT44_00335.
(4) Oxaloacetate <=> (S)-Malate. Reaction R00342 (mdh), as in step 7 of reaction sequence 2.
(5) (S)-Malate <=> Fumarate. Reaction R01082 (IRT44_13020, IRT44_09955, IRT44_09960, fumC), as in step 6 of reaction sequence 2.
(6) Fumarate <=> Succinate. Reaction R02164 (sdhA, sdhB), as in step 5 of reaction sequence 2.
(7) Succinate <=> Succinyl-CoA. Reaction R00405 (IRT44_09930, sucD, IRT44_09925, sucC), as in step 4 of reaction sequence 2.
(8) Succinyl-CoA <=> 2-Oxoglutarate. Reaction R01197 (IRT44_16020, IRT44_16015), as in the alternative to steps 1-2 of reaction sequence 2.
(9) 2-Oxoglutarate <=> Isocitrate. Reaction R00267 (icd), as in step 3 of reaction sequence 6.
(10) Isocitrate => cis-Aconitate. Reaction R01900 (acnA), as in step 3 of reaction sequence 4.
(11) cis-Aconitate => Citrate. Reaction R01325 (acnA), as in step 2 of reaction sequence 4.
(12) Citrate => (3S)-Citryl-CoA. Reaction R01322.
(13) (3S)-Citryl-CoA => Oxaloacetate + Acetyl-CoA. Reaction R00354.

[Further reactions]
Acetyl-CoA => Malonyl-CoA. ATP + Acetyl-CoA + HCO3- <=> ADP + Orthophosphate + Malonyl-CoA (R00742, EC 6.4.1.2). Catalysed by acetyl-CoA carboxylase, biotin carboxylase subunit: accC (IRT44_13725), IRT44_18565; acetyl-CoA carboxylase carboxyl transferase subunit alpha: accA (IRT44_10350); acetyl-CoA carboxylase carboxyl transferase subunit beta: IRT44_10345; acetyl-CoA carboxylase biotin carboxyl carrier protein: accB (IRT44_13720), IRT44_18560.
3-Hydroxypropionyl-CoA => Propenoyl-CoA. 3-Hydroxypropionyl-CoA <=> Propenoyl-CoA + H2O (R03045, EC 4.2.1.116). Catalysed by 3-hydroxypropionyl-coenzyme A dehydratase: IRT44_18580.
Propanoyl-CoA => (S)-Methylmalonyl-CoA. ATP + Propanoyl-CoA + HCO3- <=> ADP + Orthophosphate + (S)-Methylmalonyl-CoA (R01859, EC 6.4.1.3). Catalysed by propionyl-CoA carboxylase beta subunit: IRT44_13920.
(R)-Methylmalonyl-CoA <=> Succinyl-CoA (R00833, EC 5.4.99.2). Catalysed by methylmalonyl-CoA mutase, N-terminal domain: IRT44_13910; methylmalonyl-CoA mutase, C-terminal domain: mce (IRT44_13915).
Crotonoyl-CoA <=> (S)-3-Hydroxybutanoyl-CoA. (S)-3-Hydroxybutanoyl-CoA <=> Crotonoyl-CoA + H2O (R03026, EC 4.2.1.150). Catalysed by short-chain-enoyl-CoA hydratase: IRT44_18550.
(S)-3-Hydroxybutanoyl-CoA <=> Acetoacetyl-CoA. (S)-3-Hydroxybutanoyl-CoA + NAD+ <=> Acetoacetyl-CoA + NADH + H+ (R01975, EC 1.1.1.35). Catalysed by 3-hydroxyacyl-CoA dehydrogenase: IRT44_02510.
Acetoacetyl-CoA <=> Acetyl-CoA. 2 Acetyl-CoA <=> CoA + Acetoacetyl-CoA (R00238, EC 2.3.1.9). Catalysed by acetyl-CoA C-acetyltransferase: IRT44_04125, IRT44_04340, IRT44_10920.
Glycine => L-Serine. 5,10-Methylenetetrahydrofolate + Glycine + H2O <=> Tetrahydrofolate + L-Serine (R00945, EC 2.1.2.1). Catalysed by glycine hydroxymethyltransferase: IRT44_04185.
(S)-Malate <=> Pyruvate. (S)-Malate + NAD+ <=> Pyruvate + CO2 + NADH + H+ (R00214, EC 1.1.1.38). Catalysed by malate dehydrogenase (oxaloacetate-decarboxylating): IRT44_10330.
Acetate => Acetyl-CoA. ATP + Acetate + CoA <=> AMP + Diphosphate + Acetyl-CoA (R00235, EC 6.2.1.1). Catalysed by acetyl-CoA synthetase: acsA (IRT44_12845).
10-Formyltetrahydrofolate => 5,10-Methenyltetrahydrofolate. 5,10-Methenyltetrahydrofolate + H2O <=> 10-Formyltetrahydrofolate + H+ (R01655, EC 3.5.4.9). Catalysed by methylenetetrahydrofolate dehydrogenase (NADP+) / methenyltetrahydrofolate cyclohydrolase: folD (IRT44_13755).
5,10-Methenyltetrahydrofolate => 5,10-Methylenetetrahydrofolate. 5,10-Methylenetetrahydrofolate + NADP+ <=> 5,10-Methenyltetrahydrofolate + NADPH (R01220, EC 1.5.1.5). Catalysed by methylenetetrahydrofolate dehydrogenase (NADP+) / methenyltetrahydrofolate cyclohydrolase: folD.
Propanoyl-CoA => Propenoyl-CoA. Electron-transferring flavoprotein + Propanoyl-CoA <=> Reduced electron-transferring flavoprotein + Propenoyl-CoA (R04432, EC 1.3.8.1). Catalysed by butyryl-CoA dehydrogenase: IRT44_04325.
3-Oxopropanoate => Acetyl-CoA. 3-Oxopropanoate + CoA + NAD+ <=> Acetyl-CoA + CO2 + NADH + H+ (R00705, EC 1.2.1.18, 1.2.1.27). Catalysed by malonate-semialdehyde dehydrogenase (acetylating) / methylmalonate-semialdehyde dehydrogenase: IRT44_15605.
3-Oxopropanoate => Acetyl-CoA. 3-Oxopropanoate + CoA + NADP+ <=> Acetyl-CoA + CO2 + NADPH + H+ (R00706, EC 1.2.1.18). Catalysed by malonate-semialdehyde dehydrogenase (acetylating) / methylmalonate-semialdehyde dehydrogenase: IRT44_15605.
Oxaloacetate => Phosphoenolpyruvate. ATP + Oxaloacetate <=> ADP + Phosphoenolpyruvate + CO2 (R00341, EC 4.1.1.49). Catalysed by phosphoenolpyruvate carboxykinase (ATP): pckA (IRT44_02365).
3-Phospho-D-glycerate => 3-Phosphonooxypyruvate. 3-Phospho-D-glycerate + NAD+ <=> 3-Phosphonooxypyruvate + NADH + H+ (R01513, EC 1.1.1.95). Catalysed by D-3-phosphoglycerate dehydrogenase / 2-oxoglutarate reductase: IRT44_14155, IRT44_16630.
D-Ribose 5-phosphate <=> 5-Phospho-alpha-D-ribose 1-diphosphate. ATP + D-Ribose 5-phosphate <=> AMP + 5-Phospho-alpha-D-ribose 1-diphosphate (R01049, EC 2.7.6.1). Catalysed by ribose-phosphate pyrophosphokinase: IRT44_05675.
2-Oxoglutarate <=> L-Glutamate. L-Glutamate + NADP+ + H2O <=> 2-Oxoglutarate + Ammonia + NADPH + H+ (R00248, EC 1.4.1.3). Catalysed by glutamate dehydrogenase (NAD(P)+): IRT44_17080.
(Z)-But-2-ene-1,2,3-tricarboxylate <=> (2S,3R)-3-Hydroxybutane-1,2,3-tricarboxylate. (2S,3R)-3-Hydroxybutane-1,2,3-tricarboxylate <=> (Z)-But-2-ene-1,2,3-tricarboxylate + H2O (R04425, EC 4.2.1.99). Catalysed by aconitate hydratase A / 2-methylisocitrate dehydratase: acnA.
Pyruvate => Acetyl-CoA. Pyruvate + CoA + NAD+ <=> Acetyl-CoA + CO2 + NADH + H+ (R00209, EC 1.2.1.104). Catalysed by pyruvate dehydrogenase E1 component subunit alpha: pdhA (IRT44_15830); pyruvate dehydrogenase E1 component subunit beta: IRT44_15825; dihydrolipoyl dehydrogenase: lpdA; pyruvate dehydrogenase E2 component (dihydrolipoyllysine-residue acetyltransferase): IRT44_02675, IRT44_15820.
Butanoyl-CoA => Crotonoyl-CoA. Butanoyl-CoA + FAD <=> FADH2 + Crotonoyl-CoA (R01175, EC 1.3.8.1). Catalysed by butyryl-CoA dehydrogenase: IRT44_04325.
(S)-3-Hydroxybutanoyl-CoA <=> Acetoacetyl-CoA. (S)-3-Hydroxybutanoyl-CoA + NADP+ <=> Acetoacetyl-CoA + NADPH + H+ (R01976, EC 1.1.1.157). Catalysed by 3-hydroxybutyryl-CoA dehydrogenase: IRT44_04335.
2-Oxoglutarate => Succinyl-CoA. 2-Oxoglutarate + CoA + NAD+ <=> Succinyl-CoA + CO2 + NADH + H+ (R08549, EC 1.2.1.105). Catalysed by dihydrolipoyl dehydrogenase: lpdA.
alpha-D-Glucose 6-phosphate <=> beta-D-Fructose 6-phosphate (R02740, EC 5.3.1.9). Catalysed by glucose-6-phosphate isomerase: IRT44_08615.
L-Serine => Ammonia + Pyruvate. L-Serine <=> Pyruvate + Ammonia (R00220, EC 4.3.1.17, 4.3.1.19). Catalysed by L-serine dehydratase: IRT44_15355, sdaAA (IRT44_17900), sdaAB (IRT44_17905); threonine dehydratase: ilvA (IRT44_08885).
Formate => CO2. Formate + NAD+ <=> H+ + CO2 + NADH (R00519, EC 1.17.1.9). Catalysed by formate dehydrogenase major subunit: fdhF (IRT44_15055).
D-Gluconic acid => 6-Phospho-D-gluconate. ATP + D-Gluconic acid <=> ADP + 6-Phospho-D-gluconate (R01737, EC 2.7.1.12). Catalysed by gluconokinase: gntK (IRT44_10050).

Name of this pathway: Carbon metabolism - Brevibacillus sedimenti
KEGG pathway ased01200
Class: Pathway map

[Modules complete in this genome]
Cysteine biosynthesis, serine => cysteine (M00021)
Citrate cycle, first carbon oxidation, oxaloacetate => 2-oxoglutarate (M00010)
Citrate cycle, second carbon oxidation, 2-oxoglutarate => oxaloacetate (M00011)
Glyoxylate cycle (M00012)
Glycolysis, core module involving three-carbon compounds (M00002)
PRPP biosynthesis, ribose-5P => PRPP (M00005)
Glycolysis (Embden-Meyerhof pathway), glucose => pyruvate (M00001)
Pentose phosphate pathway, non-oxidative phase, fructose-6P => ribose-5P (M00007)
Glycine cleavage system (M00621)
Pyruvate oxidation, pyruvate => acetyl-CoA (M00307)
